Organism: Homo sapiens
Category: Metabolite Pathway / Metabolic

Summary
A triglyceride (TG, triacylglycerol, TAG, or triacylglyceride) is an ester derived from glycerol and three fatty acids. Triglycerides are the main constituents of body fat in humans and other animals, as well as vegetable fat. They are also present in the blood to enable the bidirectional transference of adipose fat and blood glucose from the liver, and are a major component of human skin oils. (Wikipedia) De novo biosynthesis of triglycerides is also known as the phosphatidic acid pathway, and it is mainly associated with the liver and adipose tissue. All membrane-localized enzymes are coloured dark green in the image. First, dihydroxyacetone phosphate (or glycerone phosphate) from glycolysis is used by the cytosolic enzyme glycerol-3-phosphate dehydrogenase [NAD(+)] to synthesize sn-glycerol 3-phosphate. Second, the mitochondrial outer membrane enzyme glycerol-3-phosphate acyltransferase esterifies an acyl-group to the sn-1 position of sn-glycerol 3-phosphate to form 1-acyl-sn-glycerol 3-phosphate (lysophosphatidic acid or LPA). The next three steps are localized to the endoplasmic reticulum membrane. The enzyme 1-acyl-sn-glycerol-3-phosphate acyltransferase converts LPA into phosphatidic acid (1,2-diacyl-sn-glycerol 3-phosphate) by esterifying an acyl-group to the sn-2 position of the glycerol backbone. Next, magnesium-dependent phosphatidate phosphatase catalyzes the conversion of phosphatidic acid into diacylglycerol. Last, the enzyme diacylglycerol O-acyltransferase synthesizes triacylglycerol from diacylglycerol and a fatty acyl-CoA.

Reactions
1. NADH + Dihydroxyacetone phosphate + Hydrogen Ion => NAD + Glycerol 3-phosphate; catalyst: Glycerol-3-phosphate dehydrogenase [NAD(+)], cytoplasmic (GPD1)
2. Heneicosanoyl-CoA + Glycerol 3-phosphate => Coenzyme A + LPA(21:0/0:0); catalyst: Glycerol-3-phosphate acyltransferase 1, mitochondrial (GPAM)
3. Nonadecanoyl-CoA + LPA(21:0/0:0) => Coenzyme A + PA(21:0/19:0); catalyst: 1-acyl-sn-glycerol-3-phosphate acyltransferase alpha (AGPAT1)
4. Water + PA(21:0/19:0) => DG(21:0/19:0/0:0) + Phosphate; catalyst: Phosphatidate phosphatase LPIN1 (LPIN1)
5. Anteisoheptadecanoyl-CoA + DG(21:0/19:0/0:0) => Coenzyme A + TG(21:0/19:0/a-17:0); catalyst: Diacylglycerol O-acyltransferase 1 (DGAT1)

Linked pathways
Glycolysis via Dihydroxyacetone phosphate

Proteins
Glycerol-3-phosphate acyltransferase 1, mitochondrial (GPAM, Q9HCL2); Glycerol-3-phosphate dehydrogenase [NAD(+)], cytoplasmic (GPD1, P21695); 1-acyl-sn-glycerol-3-phosphate acyltransferase alpha (AGPAT1, Q99943); Diacylglycerol O-acyltransferase 1 (DGAT1, O75907); Phosphatidate phosphatase LPIN1 (LPIN1, Q14693)

Metabolites
Anteisoheptadecanoyl-CoA; Coenzyme A; DG(21:0/19:0/0:0); Dihydroxyacetone phosphate; Glycerol 3-phosphate; Heneicosanoyl-CoA; Hydrogen Ion; LPA(21:0/0:0); NAD; NADH; Nonadecanoyl-CoA; PA(21:0/19:0); Phosphate; TG(21:0/19:0/a-17:0); Water

References
PMID 18238778, PMID 21873652, PMID 16214399, PMID 8944226, PMID 24549054, PMID 7772607, PMID 14702039, PMID 17974005

Pathway: De Novo Triacylglycerol Biosynthesis TG(21:0/19:0/a-17:0) (SMP0035435, PW036337)